AGORA2 Ralstonia pickettii 12D: Lipopolysaccharide biosynthesis
Organism: Ralstonia pickettii 12D
30 reactions and 19 genes.

1. 3-deoxy-D-manno-octulosonic-acid 8-phosphate synthease, reversible (KDOPSr), EC 2.5.1.55
   D-Arabinose 5-phosphate + H2O + Phosphoenolpyruvate <=> 3-Deoxy-D-manno-octulosonate 8-phosphate + phosphate  (cytosol)
   Genes: RPIC12D_RS05345
   MetaNetX MNXR3176

2. 3-deoxy-manno-octulosonate-8-phosphatase (KDOPP), EC 3.1.3.45
   H2O + 3-Deoxy-D-manno-octulosonate 8-phosphate => 3-Deoxy-D-manno-2-octulosonate + phosphate  (cytosol)
   Genes: RPIC12D_RS01465
   MetaNetX MNXR3175

3. 3-deoxy-manno-octulosonate cytidylyltransferase (KDOCT2), EC 2.7.7.38
   CTP + 3-Deoxy-D-manno-2-octulosonate => CMP-3-deoxy-D-manno-octulosonate + Diphosphate  (cytosol)
   Genes: RPIC12D_RS12035
   MetaNetX MNXR69298

4. 3-deoxy-D-manno-octulosonic acid transferase (CDOSKT), EC 2.4.99.13
   CMP-3-deoxy-D-manno-octulosonate + KDO-lipid IV(A) <=> CMP + H+ + KDO(2)-lipid IV(A)  (cytosol)
   Genes: RPIC12D_RS02995
   MetaNetX MNXR3620

5. Endotoxin Synthesis (lauroyl transferase) (EDTXS1), EC 2.3.1.-
   Dodecanoyl-ACP (n-C12:0ACP) + KDO(2)-lipid IV(A) => acyl carrier protein + KDO(2)-lipid IV(A) with laurate  (cytosol)
   Genes: RPIC12D_RS00160 or RPIC12D_RS00155
   MetaNetX MNXR37169

6. Endotoxin Synthesis (myristoyl transferase) (EDTXS2), EC 2.3.1.-
   KDO(2)-lipid IV(A) with laurate + Myristoyl-ACP (n-C14:0ACP) => acyl carrier protein + KDO(2)-lipid (A)  (cytosol)
   MetaNetX MNXR26675

7. heptosyltransferase I (LPS core synthesis) (HEPT1), EC 2.4.1.-
   ADP-L-glycero-D-manno-heptose + KDO(2)-lipid (A) => ADP + H+ + heptosyl-kdo2-lipidA  (cytosol)
   Genes: RPIC12D_RS02990
   MetaNetX MNXR2941

8. heptosyltransferase II (LPS core synthesis) (HEPT2), EC 2.4.1.-
   ADP-L-glycero-D-manno-heptose + heptosyl-kdo2-lipidA => ADP + H+ + heptosyl-heptosyl-kdo2-lipidA  (cytosol)
   Genes: RPIC12D_RS19075 or RPIC12D_RS19060 or RPIC12D_RS02360
   MetaNetX MNXR2942

9. LPS heptose kinase I (LPS core synthesis) (HEPK1), EC 2.7.1.166
   ATP + heptosyl-heptosyl-kdo2-lipidA => ADP + H+ + phospho-heptosyl-heptosyl-kdo2-lipidA  (cytosol)
   MetaNetX MNXR69227

10. heptosyltransferase III (LPS core synthesis) (HEPT3), EC 2.4.1.-
   ADP-L-glycero-D-manno-heptose + phospho-heptosyl-heptosyl-kdo2-lipidA => ADP + H+ + heptosyl-phospho-heptosyl-heptosyl-kdo2-lipidA  (cytosol)
   MetaNetX MNXR83108

11. LPS heptose kinase II (LPS core synthesis) (HEPK2), EC 2.7.1.167
   ATP + heptosyl-phospho-heptosyl-heptosyl-kdo2-lipidA => ADP + H+ + phospho-heptosyl-phospho-heptosyl-heptosyl-kdo2-lipidA  (cytosol)
   MetaNetX MNXR69228

12. 3-deoxy-D-manno-octulosonic acid transferase III (LPS core biosynthesis) (MOAT3C), EC 2.4.99.12
   CMP-3-deoxy-D-manno-octulosonate + phospho-heptosyl-phospho-heptosyl-heptosyl-kdo2-lipidA => CMP + H+ + kdo-phospho-heptosyl-phospho-heptosyl-heptosyl-kdo2-lipidA  (cytosol)
   MetaNetX MNXR69478

13. rhamnosyltransferase I (LPS core biosynthesis) (RHAT1), EC 2.4.1.-
   dTDP-L-rhamnose + kdo-phospho-heptosyl-phospho-heptosyl-heptosyl-kdo2-lipidA => dTDP + H+ + inner core oligosaccharide lipid A (E coli)  (cytosol)
   MetaNetX MNXR94267

14. glucosyltransferase I (LPS core synthesis) (GLCTR1), EC 2.4.1.-
   inner core oligosaccharide lipid A (E coli) + UDPglucose => glucosyl-inner core oligosaccharide lipid A + H+ + UDP  (cytosol)
   MetaNetX MNXR94192

15. galactosyltransferase I (LPS core synthesis) (GALT1), EC 2.4.1.-
   glucosyl-inner core oligosaccharide lipid A + UDPglucose => galactosyl-glucosyl-inner core oligosaccharide lipid A + H+ + UDP  (cytosol)
   MetaNetX MNXR69104

16. glucosyltransferase II (LPS core synthesis) (GLCTR2), EC 2.4.1.-
   galactosyl-glucosyl-inner core oligosaccharide lipid A + UDPglucose => glucosyl-galactosyl-glucosyl-inner core oligosaccharide lipid A + H+ + UDP  (cytosol)
   MetaNetX MNXR69158

17. glucosyltransferase III (LPS core synthesis) (GLCTR3), EC 2.4.1.-
   glucosyl-galactosyl-glucosyl-inner core oligosaccharide lipid A + UDPglucose => glucosyl-glucosyl-galactosyl-glucosyl-inner core oligosaccharide lipid A + H+ + UDP  (cytosol)
   MetaNetX MNXR69159

18. heptosyltransferase IV (LPS core synthesis) (HEPT4), EC 2.4.1.56
   ADP-L-glycero-D-manno-heptose + glucosyl-glucosyl-galactosyl-glucosyl-inner core oligosaccharide lipid A => ADP + core oligosaccharide lipid A + H+  (cytosol)
   MetaNetX MNXR83109

19. 3-deoxy-D-manno-octulosonic acid transferase (MOAT), EC 2.4.99.12
   CMP-3-deoxy-D-manno-octulosonate + 2,3,23-Tetrakis(beta-hydroxymyristoyl)-D-glucosaminyl-1,6-beta-D-glucosamine 1,4-bisphosphate => CMP + H+ + KDO-lipid IV(A)  (cytosol)
   Genes: RPIC12D_RS02995
   MetaNetX MNXR3619

20. sedoheptulose 7-phosphate isomerase (reversible) (S7PIr), EC 5.3.1.-
   Sedoheptulose 7-phosphate <=> D-Glycero-D-manno-heptose 7-phosphate  (cytosol)
   MetaNetX MNXR19002

21. D-glycero-D-manno-heptose 7-phosphate kinase (GMHEPK), EC 2.7.1.167, 2.7.7.70
   ATP + D-Glycero-D-manno-heptose 7-phosphate => ADP + D-Glycero-D-manno-heptose 1,7-bisphosphate + H+  (cytosol)
   MetaNetX MNXR58824

22. D-glycero-D-manno-heptose 1,7-bisphosphate phosphatase (GMHEPPA), EC 3.1.3.82, 3.1.3.83
   D-Glycero-D-manno-heptose 1,7-bisphosphate + H2O => D-Glycero-D-manno-heptose 1-phosphate + phosphate  (cytosol)
   Genes: RPIC12D_RS19055 or RPIC12D_RS02060
   MetaNetX MNXR2786

23. D-glycero-D-manno-hepose 1-phosphate adenyltransferase (GMHEPAT), EC 2.7.1.167, 2.7.7.70
   ATP + D-Glycero-D-manno-heptose 1-phosphate + H+ => ADP-D-glycero-D-manno-heptose + Diphosphate  (cytosol)
   MetaNetX MNXR74523

24. ADP-D-glycero-D-manno-heptose epimerase (AGMHE), EC 5.1.3.20
   ADP-D-glycero-D-manno-heptose => ADP-L-glycero-D-manno-heptose  (cytosol)
   Genes: RPIC12D_RS04270
   MetaNetX MNXR74422

25. dTDP-4-dehydrorhamnose reductase, reversible (TDPDRRr), EC 1.1.1.133
   dTDP-4-dehydro-6-deoxy-L-mannose(2-) + H+ + NADPH <=> dTDP-L-rhamnose + NADP+  (cytosol)
   Genes: RPIC12D_RS02865
   MetaNetX MNXR69950

26. UDP-3-O-acetylglucosamine deacetylase (UHGADA), EC 3.5.1.108
   H2O + UDP-3-O-(3-hydroxytetradecanoyl)-N-acetylglucosamine => Acetate + UDP-3-O-(3-hydroxytetradecanoyl)-D-glucosamine  (cytosol)
   Genes: RPIC12D_RS13590
   MetaNetX MNXR56025

27. UDP-3-O-(3-hydroxymyristoyl)glucosamine acyltransferase (U23GAAT), EC 2.3.1.191
   (R)-3-Hydroxytetradecanoyl-[acyl-carrier protein] + UDP-3-O-(3-hydroxytetradecanoyl)-D-glucosamine => acyl carrier protein + H+ + UDP-2,3-bis(3-hydroxytetradecanoyl)glucosamine  (cytosol)
   Genes: RPIC12D_RS06790
   MetaNetX MNXR38093

28. Lipid A disaccaride synthase (LPADSS), EC 2.4.1.182
   2,3-Bis(3-hydroxytetradecanoyl)-beta-D-glucosaminyl 1-phosphate + UDP-2,3-bis(3-hydroxytetradecanoyl)glucosamine => H+ + Lipid A Disaccharide + UDP  (cytosol)
   Genes: RPIC12D_RS06805
   MetaNetX MNXR55674

29. Tetraacyldisaccharide 4kinase (TDSK), EC 2.7.1.130
   ATP + Lipid A Disaccharide => ADP + H+ + 2,3,23-Tetrakis(beta-hydroxymyristoyl)-D-glucosaminyl-1,6-beta-D-glucosamine 1,4-bisphosphate  (cytosol)
   Genes: RPIC12D_RS12025
   MetaNetX MNXR5010

30. UDP-sugar hydrolase (USHD), EC 3.6.1.45
   H2O + UDP-2,3-bis(3-hydroxytetradecanoyl)glucosamine => 2 H+ + 2,3-Bis(3-hydroxytetradecanoyl)-beta-D-glucosaminyl 1-phosphate + UMP  (cytosol)
   Genes: RPIC12D_RS05510
   MetaNetX MNXR5314

Genes: RPIC12D_RS04270, RPIC12D_RS02995, RPIC12D_RS00160, RPIC12D_RS00155, RPIC12D_RS19055, RPIC12D_RS02060, RPIC12D_RS02990, RPIC12D_RS19075, RPIC12D_RS19060, RPIC12D_RS02360, RPIC12D_RS12035, RPIC12D_RS01465, RPIC12D_RS05345, RPIC12D_RS06805, RPIC12D_RS02865, RPIC12D_RS12025, RPIC12D_RS06790, RPIC12D_RS13590, RPIC12D_RS05510